Reactions with no subsystem in Escherichia coli str. K-12 substr. MG1655 (part 29 of 92)
Subsystem of iML1515_TRBA (SchubertP/DeleteriousGenes), a genome-scale metabolic model of Escherichia coli str. K-12 substr. MG1655. It holds 7191 reactions and 153 genes.

reaction | equation | compartment | EC | gene rule | PMID
pm_folding concentration | 0.2 macromolecule b0015 (P08622) [cytosol] + 5 macromolecule b0014 (P0A6Y8) [cytosol] + 7 macromolecule b4143 (P0A6F5) [cytosol] + 7 macromolecule b4142 (P0A6F9) [cytosol] + 2 macromolecule b2614 (P09372) [cytosol] + 6.5 macromolecule b0436 (P0A850) [cytosol] + 40.3428 capacity pm_folding [cytosol] → 10.9822 compartment density for c [cytosol] + 10.9822 compartment density for cell [cell] | several | - | dnaJ [b0015] and dnaK [b0014] and groL [b4143] and groS [b4142] and grpE [b2614] and tig [b0436] | -
pm_translation concentration | macromolecule b0023 (P0A7U7) [cytosol] + macromolecule b0169 (P0A7V0) [cytosol] + macromolecule b0170 (P0A6P1) [cytosol] + 0.25 macromolecule b0884 (P69222) [cytosol] + macromolecule b0911 (P0AG67) [cytosol] + macromolecule b1089 (P0A7N4) [cytosol] + 0.02 macromolecule b1211 (P0A7I0) [cytosol] + macromolecule b1480 (P68191) [cytosol] + macromolecule b1716 (P0A7L3) [cytosol] + macromolecule b1717 (P0A7Q1) [cytosol] + 0.4 macromolecule b1718 (P0A707) [cytosol] + macromolecule b2185 (P68919) [cytosol] + macromolecule b2606 (P0A7K6) [cytosol] + macromolecule b2609 (P0A7T3) [cytosol] + 0.1 macromolecule b2891 (P07012) [cytosol] + macromolecule b3065 (P68679) [cytosol] + macromolecule b3165 (P0ADZ4) [cytosol] + 0.15 macromolecule b3168 (P0A705) [cytosol] + macromolecule b3185 (P0A7L8) [cytosol] + macromolecule b3186 (P0AG48) [cytosol] + macromolecule b3230 (P0A7X3) [cytosol] + macromolecule b3231 (P0AA10) [cytosol] + macromolecule b3294 (P0AG44) [cytosol] + macromolecule b3296 (P0A7V8) [cytosol] + macromolecule b3297 (P0A7R9) [cytosol] + macromolecule b3298 (P0A7S9) [cytosol] + macromolecule b3299 (P0A7Q6) [cytosol] + macromolecule b3301 (P02413) [cytosol] + macromolecule b3302 (P0AG51) [cytosol] + macromolecule b3303 (P0A7W1) [cytosol] + macromolecule b3304 (P0C018) [cytosol] + macromolecule b3305 (P0AG55) [cytosol] + macromolecule b3306 (P0A7W7) [cytosol] + macromolecule b3307 (P0AG59) [cytosol] + macromolecule b3308 (P62399) [cytosol] + macromolecule b3309 (P60624) [cytosol] + macromolecule b3310 (P0ADY3) [cytosol] + macromolecule b3311 (P0AG63) [cytosol] + macromolecule b3312 (P0A7M6) [cytosol] + macromolecule b3313 (P0ADY7) [cytosol] + macromolecule b3314 (P0A7V3) [cytosol] + macromolecule b3315 (P61175) [cytosol] + macromolecule b3316 (P0A7U3) [cytosol] + macromolecule b3317 (P60422) [cytosol] + macromolecule b3318 (P0ADZ0) [cytosol] + macromolecule b3319 (P60723) [cytosol] + macromolecule b3320 (P60438) [cytosol] + macromolecule b3321 (P0A7R5) [cytosol] + 14 macromolecule b3339 (P0CE47) [cytosol] + 2.2 macromolecule b3340 (P0A6M8) [cytosol] + macromolecule b3341 (P02359) [cytosol] + macromolecule b3342 (P0A7S3) [cytosol] + macromolecule b3636 (P0A7N9) [cytosol] + macromolecule b3637 (P0A7M2) [cytosol] + macromolecule b3703 (P0A7P5) [cytosol] + macromolecule b3936 (P0A7M9) [cytosol] + macromolecule b3983 (P0A7J7) [cytosol] + macromolecule b3984 (P0A7L0) [cytosol] + macromolecule b3985 (P0A7J3) [cytosol] + 4 macromolecule b3986 (P0A7K2) [cytosol] + 0.8 macromolecule b4147 (P0A6N4) [cytosol] + macromolecule b4200 (P02358) [cytosol] + macromolecule b4202 (P0A7T7) [cytosol] + macromolecule b4203 (P0A7R1) [cytosol] + macromolecule rRNA_16S [cytosol] + macromolecule rRNA_23S [cytosol] + macromolecule rRNA_5S [cytosol] + 0.002 GTP [cytosol] + 0.002 H2O [cytosol] + 66.2432 capacity pm_translation [cytosol] → 0.002 GDP [cytosol] + 0.002 Phosphate [cytosol] + 0.002 H+ [cytosol] + 28.3735 compartment density for c [cytosol] + 28.3735 compartment density for cell [cell] | several | - | rpsT [b0023] and rpsB [b0169] and tsf [b0170] and infA [b0884] and rpsA [b0911] and rpmF [b1089] and prfA [b1211] and sra [b1480] and rplT [b1716] and rpmI [b1717] and infC [b1718] and rplY [b2185] and rplS [b2606] and rpsP [b2609] and prfB [b2891] and rpsU [b3065] and rpsO [b3165] and infB [b3168] and rpmA [b3185] and rplU [b3186] and rpsI [b3230] and rplM [b3231] and rplQ [b3294] and rpsD [b3296] and rpsK [b3297] and rpsM [b3298] and rpmJ [b3299] and rplO [b3301] and rpmD [b3302] and rpsE [b3303] and rplR [b3304] and rplF [b3305] and rpsH [b3306] and rpsN [b3307] and rplE [b3308] and rplX [b3309] and rplN [b3310] and rpsQ [b3311] and rpmC [b3312] and rplP [b3313] and rpsC [b3314] and rplV [b3315] and rpsS [b3316] and rplB [b3317] and rplW [b3318] and rplD [b3319] and rplC [b3320] and rpsJ [b3321] and tufA [b3339] and fusA [b3340] and rpsG [b3341] and rpsL [b3342] and rpmG [b3636] and rpmB [b3637] and rpmH [b3703] and rpmE [b3936] and rplK [b3983] and rplA [b3984] and rplJ [b3985] and rplL [b3986] and efp [b4147] and rpsF [b4200] and rpsR [b4202] and rplI [b4203] | -
Lysyl-tRNA synthetase (iso1) | L-Lysine + TRNA(Lys) + ATP → L-Lysine-tRNA (Lys) + AMP + Diphosphate + fwd efficiency LYSTRS_iso1_enzyme | cytosol | - | lysS [b2890] | -
production reaction for b0002 (µmol) | 0.001 N-Formylmethionyl-tRNA + 1.641 GTP + 2.463 H2O + 0.091 L-Alanyl-tRNA(Ala) + 0.012 L-Cysteinyl-tRNA(Cys) + 0.044 L-Aspartyl-tRNA(Asp) + 0.053 L-Glutamyl-tRNA(Glu) + 0.03 L-Phenylalanyl-tRNA(Phe) + 0.063 Glycyl-tRNA(Gly) + 0.014 L-Histidyl-tRNA(His) + 0.046 L-Isoleucyl-tRNA(Ile) + 0.034 L-Lysine-tRNA (Lys) + 0.089 L-Leucyl-tRNA(Leu) + 0.023 L-Methionyl-tRNA (Met) + 0.038 L-Asparaginyl-tRNA(Asn) + 0.029 L-Prolyl-tRNA(Pro) + 0.03 L-Glutaminyl-tRNA(Gln) + 0.046 L-Arginyl-tRNA(Arg) + 0.051 L-Seryl-tRNA(Ser) + 0.034 L-Threonyl-tRNA(Thr) + 0.069 L-Valyl-tRNA(Val) + 0.004 L-Tryptophanyl-tRNA(Trp) + 0.02 L-Tyrosyl-tRNA(Tyr) + 0.001 Potassium + 0.82 ATP → 0.024 TRNA(Met) + 0.001 L-Methionine + 0.001 Formate + 1.641 GDP + 2.461 Phosphate + 3.282 H+ + 0.091 TRNA(Ala) + 0.012 TRNA(Cys) + 0.044 TRNA(Asp) + 0.053 TRNA (Glu) + 0.03 TRNA(Phe) + 0.063 TRNA(Gly) + 0.014 TRNA(His) + 0.046 TRNA(Ile) + 0.034 TRNA(Lys) + 0.089 TRNA(Leu) + 0.038 TRNA Asn C10H17O10PR2 + 0.029 TRNA(Pro) + 0.03 TRNA(Gln) + 0.046 TRNA(Arg) + 0.051 TRNA(Ser) + 0.034 TRNA(Thr) + 0.069 TRNA(Val) + 0.004 TRNA(Trp) + 0.02 TRNA(Tyr) + 0.82 capacity pm_translation + 0.82 ADP + 0.082 capacity pm_folding + macromolecule b0002 (P00561) | cytosol | - | - | -
Lysyl-tRNA synthetase (iso2) | L-Lysine + TRNA(Lys) + ATP → L-Lysine-tRNA (Lys) + AMP + Diphosphate + fwd efficiency LYSTRS_iso2_enzyme | cytosol | - | lysU [b4129] | -
production reaction for b0003 (µmol) | 0.001 N-Formylmethionyl-tRNA + 0.621 GTP + 0.933 H2O + 0.037 L-Alanyl-tRNA(Ala) + 0.009 L-Cysteinyl-tRNA(Cys) + 0.013 L-Aspartyl-tRNA(Asp) + 0.021 L-Glutamyl-tRNA(Glu) + 0.01 L-Phenylalanyl-tRNA(Phe) + 0.027 Glycyl-tRNA(Gly) + 0.006 L-Histidyl-tRNA(His) + 0.016 L-Isoleucyl-tRNA(Ile) + 0.01 L-Lysine-tRNA (Lys) + 0.031 L-Leucyl-tRNA(Leu) + 0.01 L-Methionyl-tRNA (Met) + 0.012 L-Asparaginyl-tRNA(Asn) + 0.016 L-Prolyl-tRNA(Pro) + 0.014 L-Glutaminyl-tRNA(Gln) + 0.017 L-Arginyl-tRNA(Arg) + 0.017 L-Seryl-tRNA(Ser) + 0.009 L-Threonyl-tRNA(Thr) + 0.023 L-Valyl-tRNA(Val) + 0.004 L-Tryptophanyl-tRNA(Trp) + 0.008 L-Tyrosyl-tRNA(Tyr) + 0.31 ATP → 0.011 TRNA(Met) + 0.001 L-Methionine + 0.001 Formate + 0.621 GDP + 0.931 Phosphate + 1.242 H+ + 0.037 TRNA(Ala) + 0.009 TRNA(Cys) + 0.013 TRNA(Asp) + 0.021 TRNA (Glu) + 0.01 TRNA(Phe) + 0.027 TRNA(Gly) + 0.006 TRNA(His) + 0.016 TRNA(Ile) + 0.01 TRNA(Lys) + 0.031 TRNA(Leu) + 0.012 TRNA Asn C10H17O10PR2 + 0.016 TRNA(Pro) + 0.014 TRNA(Gln) + 0.017 TRNA(Arg) + 0.017 TRNA(Ser) + 0.009 TRNA(Thr) + 0.023 TRNA(Val) + 0.004 TRNA(Trp) + 0.008 TRNA(Tyr) + 0.31 capacity pm_translation + 0.31 ADP + 0.031 capacity pm_folding + macromolecule b0003 (P00547) | cytosol | - | - | -
production reaction for b0004 (µmol) | 0.001 N-Formylmethionyl-tRNA + 0.857 GTP + 1.287 H2O + 0.047 L-Alanyl-tRNA(Ala) + 0.004 L-Cysteinyl-tRNA(Cys) + 0.024 L-Aspartyl-tRNA(Asp) + 0.029 L-Glutamyl-tRNA(Glu) + 0.024 L-Phenylalanyl-tRNA(Phe) + 0.028 Glycyl-tRNA(Gly) + 0.01 L-Histidyl-tRNA(His) + 0.017 L-Isoleucyl-tRNA(Ile) + 0.022 L-Lysine-tRNA (Lys) + 0.054 L-Leucyl-tRNA(Leu) + 0.008 L-Methionyl-tRNA (Met) + 0.019 L-Asparaginyl-tRNA(Asn) + 0.023 L-Prolyl-tRNA(Pro) + 0.021 L-Glutaminyl-tRNA(Gln) + 0.017 L-Arginyl-tRNA(Arg) + 0.019 L-Seryl-tRNA(Ser) + 0.023 L-Threonyl-tRNA(Thr) + 0.027 L-Valyl-tRNA(Val) + 0.003 L-Tryptophanyl-tRNA(Trp) + 0.009 L-Tyrosyl-tRNA(Tyr) + 0.001 Pyridoxal 5'-phosphate + 0.428 ATP → 0.009 TRNA(Met) + 0.001 L-Methionine + 0.001 Formate + 0.857 GDP + 1.285 Phosphate + 1.714 H+ + 0.047 TRNA(Ala) + 0.004 TRNA(Cys) + 0.024 TRNA(Asp) + 0.029 TRNA (Glu) + 0.024 TRNA(Phe) + 0.028 TRNA(Gly) + 0.01 TRNA(His) + 0.017 TRNA(Ile) + 0.022 TRNA(Lys) + 0.054 TRNA(Leu) + 0.019 TRNA Asn C10H17O10PR2 + 0.023 TRNA(Pro) + 0.021 TRNA(Gln) + 0.017 TRNA(Arg) + 0.019 TRNA(Ser) + 0.023 TRNA(Thr) + 0.027 TRNA(Val) + 0.003 TRNA(Trp) + 0.009 TRNA(Tyr) + 0.428 capacity pm_translation + 0.428 ADP + 0.0428 capacity pm_folding + macromolecule b0004 (P00934) | cytosol | - | - | -
production reaction for b0007 (µmol) | 0.001 N-Formylmethionyl-tRNA [cytosol] + 0.953 GTP [cytosol] + 1.431 H2O [cytosol] + 0.056 L-Alanyl-tRNA(Ala) [cytosol] + 0.008 L-Cysteinyl-tRNA(Cys) [cytosol] + 0.011 L-Aspartyl-tRNA(Asp) [cytosol] + 0.009 L-Glutamyl-tRNA(Glu) [cytosol] + 0.034 L-Phenylalanyl-tRNA(Phe) [cytosol] + 0.045 Glycyl-tRNA(Gly) [cytosol] + 0.005 L-Histidyl-tRNA(His) [cytosol] + 0.039 L-Isoleucyl-tRNA(Ile) [cytosol] + 0.006 L-Lysine-tRNA (Lys) [cytosol] + 0.053 L-Leucyl-tRNA(Leu) [cytosol] + 0.02 L-Methionyl-tRNA (Met) [cytosol] + 0.016 L-Asparaginyl-tRNA(Asn) [cytosol] + 0.021 L-Prolyl-tRNA(Pro) [cytosol] + 0.02 L-Glutaminyl-tRNA(Gln) [cytosol] + 0.02 L-Arginyl-tRNA(Arg) [cytosol] + 0.031 L-Seryl-tRNA(Ser) [cytosol] + 0.024 L-Threonyl-tRNA(Thr) [cytosol] + 0.033 L-Valyl-tRNA(Val) [cytosol] + 0.014 L-Tryptophanyl-tRNA(Trp) [cytosol] + 0.011 L-Tyrosyl-tRNA(Tyr) [cytosol] + 0.476 ATP [cytosol] → 0.021 TRNA(Met) [cytosol] + 0.001 L-Methionine [cytosol] + 0.001 Formate [cytosol] + 0.953 GDP [cytosol] + 1.429 Phosphate [cytosol] + 1.906 H+ [cytosol] + 0.056 TRNA(Ala) [cytosol] + 0.008 TRNA(Cys) [cytosol] + 0.011 TRNA(Asp) [cytosol] + 0.009 TRNA (Glu) [cytosol] + 0.034 TRNA(Phe) [cytosol] + 0.045 TRNA(Gly) [cytosol] + 0.005 TRNA(His) [cytosol] + 0.039 TRNA(Ile) [cytosol] + 0.006 TRNA(Lys) [cytosol] + 0.053 TRNA(Leu) [cytosol] + 0.016 TRNA Asn C10H17O10PR2 [cytosol] + 0.021 TRNA(Pro) [cytosol] + 0.02 TRNA(Gln) [cytosol] + 0.02 TRNA(Arg) [cytosol] + 0.031 TRNA(Ser) [cytosol] + 0.024 TRNA(Thr) [cytosol] + 0.033 TRNA(Val) [cytosol] + 0.014 TRNA(Trp) [cytosol] + 0.011 TRNA(Tyr) [cytosol] + 0.476 capacity pm_translation [cytosol] + 0.476 ADP [cytosol] + 0.0476 capacity pm_folding [cytosol] + macromolecule b0007 (P30143) [inner membrane] | several | - | - | -
production reaction for b0008 (µmol) | 0.001 N-Formylmethionyl-tRNA + 0.635 GTP + 0.954 H2O + 0.039 L-Alanyl-tRNA(Ala) + 0.003 L-Cysteinyl-tRNA(Cys) + 0.021 L-Aspartyl-tRNA(Asp) + 0.025 L-Glutamyl-tRNA(Glu) + 0.007 L-Phenylalanyl-tRNA(Phe) + 0.017 Glycyl-tRNA(Gly) + 0.002 L-Histidyl-tRNA(His) + 0.026 L-Isoleucyl-tRNA(Ile) + 0.022 L-Lysine-tRNA (Lys) + 0.033 L-Leucyl-tRNA(Leu) + 0.005 L-Methionyl-tRNA (Met) + 0.011 L-Asparaginyl-tRNA(Asn) + 0.01 L-Prolyl-tRNA(Pro) + 0.015 L-Glutaminyl-tRNA(Gln) + 0.016 L-Arginyl-tRNA(Arg) + 0.016 L-Seryl-tRNA(Ser) + 0.017 L-Threonyl-tRNA(Thr) + 0.016 L-Valyl-tRNA(Val) + 0.004 L-Tryptophanyl-tRNA(Trp) + 0.012 L-Tyrosyl-tRNA(Tyr) + 0.317 ATP → 0.006 TRNA(Met) + 0.001 L-Methionine + 0.001 Formate + 0.635 GDP + 0.952 Phosphate + 1.27 H+ + 0.039 TRNA(Ala) + 0.003 TRNA(Cys) + 0.021 TRNA(Asp) + 0.025 TRNA (Glu) + 0.007 TRNA(Phe) + 0.017 TRNA(Gly) + 0.002 TRNA(His) + 0.026 TRNA(Ile) + 0.022 TRNA(Lys) + 0.033 TRNA(Leu) + 0.011 TRNA Asn C10H17O10PR2 + 0.01 TRNA(Pro) + 0.015 TRNA(Gln) + 0.016 TRNA(Arg) + 0.016 TRNA(Ser) + 0.017 TRNA(Thr) + 0.016 TRNA(Val) + 0.004 TRNA(Trp) + 0.012 TRNA(Tyr) + 0.317 capacity pm_translation + 0.317 ADP + 0.0317 capacity pm_folding + macromolecule b0008 (P0A870) | cytosol | - | - | -
production reaction for b0009 (µmol) | 0.001 N-Formylmethionyl-tRNA + 0.391 GTP + 0.588 H2O + 0.016 L-Alanyl-tRNA(Ala) + 0.003 L-Cysteinyl-tRNA(Cys) + 0.009 L-Aspartyl-tRNA(Asp) + 0.017 L-Glutamyl-tRNA(Glu) + 0.005 L-Phenylalanyl-tRNA(Phe) + 0.014 Glycyl-tRNA(Gly) + 0.003 L-Histidyl-tRNA(His) + 0.013 L-Isoleucyl-tRNA(Ile) + 0.006 L-Lysine-tRNA (Lys) + 0.02 L-Leucyl-tRNA(Leu) + 0.004 L-Methionyl-tRNA (Met) + 0.003 L-Asparaginyl-tRNA(Asn) + 0.013 L-Prolyl-tRNA(Pro) + 0.009 L-Glutaminyl-tRNA(Gln) + 0.012 L-Arginyl-tRNA(Arg) + 0.012 L-Seryl-tRNA(Ser) + 0.014 L-Threonyl-tRNA(Thr) + 0.018 L-Valyl-tRNA(Val) + 0.001 L-Tryptophanyl-tRNA(Trp) + 0.003 L-Tyrosyl-tRNA(Tyr) + 0.195 ATP → 0.005 TRNA(Met) + 0.001 L-Methionine + 0.001 Formate + 0.391 GDP + 0.586 Phosphate + 0.782 H+ + 0.016 TRNA(Ala) + 0.003 TRNA(Cys) + 0.009 TRNA(Asp) + 0.017 TRNA (Glu) + 0.005 TRNA(Phe) + 0.014 TRNA(Gly) + 0.003 TRNA(His) + 0.013 TRNA(Ile) + 0.006 TRNA(Lys) + 0.02 TRNA(Leu) + 0.003 TRNA Asn C10H17O10PR2 + 0.013 TRNA(Pro) + 0.009 TRNA(Gln) + 0.012 TRNA(Arg) + 0.012 TRNA(Ser) + 0.014 TRNA(Thr) + 0.018 TRNA(Val) + 0.001 TRNA(Trp) + 0.003 TRNA(Tyr) + 0.195 capacity pm_translation + 0.195 ADP + 0.0195 capacity pm_folding + macromolecule b0009 (P0AF03) | cytosol | - | - | -
production reaction for b0010 (µmol) | 0.001 N-Formylmethionyl-tRNA [cytosol] + 0.377 GTP [cytosol] + 0.567 H2O [cytosol] + 0.02 L-Alanyl-tRNA(Ala) [cytosol] + 0.001 L-Cysteinyl-tRNA(Cys) [cytosol] + 0.002 L-Aspartyl-tRNA(Asp) [cytosol] + 0.004 L-Glutamyl-tRNA(Glu) [cytosol] + 0.018 L-Phenylalanyl-tRNA(Phe) [cytosol] + 0.027 Glycyl-tRNA(Gly) [cytosol] + 0.003 L-Histidyl-tRNA(His) [cytosol] + 0.015 L-Isoleucyl-tRNA(Ile) [cytosol] + 0.005 L-Lysine-tRNA (Lys) [cytosol] + 0.031 L-Leucyl-tRNA(Leu) [cytosol] + 0.007 L-Methionyl-tRNA (Met) [cytosol] + 0.009 L-Asparaginyl-tRNA(Asn) [cytosol] + 0.005 L-Prolyl-tRNA(Pro) [cytosol] + 0.004 L-Glutaminyl-tRNA(Gln) [cytosol] + 0.002 L-Arginyl-tRNA(Arg) [cytosol] + 0.005 L-Seryl-tRNA(Ser) [cytosol] + 0.012 L-Threonyl-tRNA(Thr) [cytosol] + 0.009 L-Valyl-tRNA(Val) [cytosol] + 0.003 L-Tryptophanyl-tRNA(Trp) [cytosol] + 0.006 L-Tyrosyl-tRNA(Tyr) [cytosol] + 0.188 ATP [cytosol] → 0.008 TRNA(Met) [cytosol] + 0.001 L-Methionine [cytosol] + 0.001 Formate [cytosol] + 0.377 GDP [cytosol] + 0.565 Phosphate [cytosol] + 0.754 H+ [cytosol] + 0.02 TRNA(Ala) [cytosol] + 0.001 TRNA(Cys) [cytosol] + 0.002 TRNA(Asp) [cytosol] + 0.004 TRNA (Glu) [cytosol] + 0.018 TRNA(Phe) [cytosol] + 0.027 TRNA(Gly) [cytosol] + 0.003 TRNA(His) [cytosol] + 0.015 TRNA(Ile) [cytosol] + 0.005 TRNA(Lys) [cytosol] + 0.031 TRNA(Leu) [cytosol] + 0.009 TRNA Asn C10H17O10PR2 [cytosol] + 0.005 TRNA(Pro) [cytosol] + 0.004 TRNA(Gln) [cytosol] + 0.002 TRNA(Arg) [cytosol] + 0.005 TRNA(Ser) [cytosol] + 0.012 TRNA(Thr) [cytosol] + 0.009 TRNA(Val) [cytosol] + 0.003 TRNA(Trp) [cytosol] + 0.006 TRNA(Tyr) [cytosol] + 0.188 capacity pm_translation [cytosol] + 0.188 ADP [cytosol] + 0.0188 capacity pm_folding [cytosol] + macromolecule b0010 (P0AC98) [inner membrane] | several | - | - | -
production reaction for b0014 (µmol) | 0.001 N-Formylmethionyl-tRNA + 1.277 GTP + 1.917 H2O + 0.07 L-Alanyl-tRNA(Ala) + 0.001 L-Cysteinyl-tRNA(Cys) + 0.055 L-Aspartyl-tRNA(Asp) + 0.05 L-Glutamyl-tRNA(Glu) + 0.015 L-Phenylalanyl-tRNA(Phe) + 0.047 Glycyl-tRNA(Gly) + 0.008 L-Histidyl-tRNA(His) + 0.044 L-Isoleucyl-tRNA(Ile) + 0.05 L-Lysine-tRNA (Lys) + 0.048 L-Leucyl-tRNA(Leu) + 0.015 L-Methionyl-tRNA (Met) + 0.026 L-Asparaginyl-tRNA(Asn) + 0.023 L-Prolyl-tRNA(Pro) + 0.037 L-Glutaminyl-tRNA(Gln) + 0.025 L-Arginyl-tRNA(Arg) + 0.025 L-Seryl-tRNA(Ser) + 0.044 L-Threonyl-tRNA(Thr) + 0.047 L-Valyl-tRNA(Val) + 0.001 L-Tryptophanyl-tRNA(Trp) + 0.007 L-Tyrosyl-tRNA(Tyr) + 0.638 ATP → 0.016 TRNA(Met) + 0.001 L-Methionine + 0.001 Formate + 1.277 GDP + 1.915 Phosphate + 2.554 H+ + 0.07 TRNA(Ala) + 0.001 TRNA(Cys) + 0.055 TRNA(Asp) + 0.05 TRNA (Glu) + 0.015 TRNA(Phe) + 0.047 TRNA(Gly) + 0.008 TRNA(His) + 0.044 TRNA(Ile) + 0.05 TRNA(Lys) + 0.048 TRNA(Leu) + 0.026 TRNA Asn C10H17O10PR2 + 0.023 TRNA(Pro) + 0.037 TRNA(Gln) + 0.025 TRNA(Arg) + 0.025 TRNA(Ser) + 0.044 TRNA(Thr) + 0.047 TRNA(Val) + 0.001 TRNA(Trp) + 0.007 TRNA(Tyr) + 0.638 capacity pm_translation + 0.638 ADP + 0.0638 capacity pm_folding + macromolecule b0014 (P0A6Y8) | cytosol | - | - | -
production reaction for b0015 (µmol) | 0.001 N-Formylmethionyl-tRNA + 0.753 GTP + 1.131 H2O + 0.027 L-Alanyl-tRNA(Ala) + 0.01 L-Cysteinyl-tRNA(Cys) + 0.02 L-Aspartyl-tRNA(Asp) + 0.031 L-Glutamyl-tRNA(Glu) + 0.017 L-Phenylalanyl-tRNA(Phe) + 0.053 Glycyl-tRNA(Gly) + 0.01 L-Histidyl-tRNA(His) + 0.013 L-Isoleucyl-tRNA(Ile) + 0.026 L-Lysine-tRNA (Lys) + 0.023 L-Leucyl-tRNA(Leu) + 0.007 L-Methionyl-tRNA (Met) + 0.008 L-Asparaginyl-tRNA(Asn) + 0.016 L-Prolyl-tRNA(Pro) + 0.023 L-Glutaminyl-tRNA(Gln) + 0.027 L-Arginyl-tRNA(Arg) + 0.012 L-Seryl-tRNA(Ser) + 0.018 L-Threonyl-tRNA(Thr) + 0.025 L-Valyl-tRNA(Val) + 0.01 L-Tyrosyl-tRNA(Tyr) + 0.002 Zinc + 0.376 ATP → 0.008 TRNA(Met) + 0.001 L-Methionine + 0.001 Formate + 0.753 GDP + 1.129 Phosphate + 1.506 H+ + 0.027 TRNA(Ala) + 0.01 TRNA(Cys) + 0.02 TRNA(Asp) + 0.031 TRNA (Glu) + 0.017 TRNA(Phe) + 0.053 TRNA(Gly) + 0.01 TRNA(His) + 0.013 TRNA(Ile) + 0.026 TRNA(Lys) + 0.023 TRNA(Leu) + 0.008 TRNA Asn C10H17O10PR2 + 0.016 TRNA(Pro) + 0.023 TRNA(Gln) + 0.027 TRNA(Arg) + 0.012 TRNA(Ser) + 0.018 TRNA(Thr) + 0.025 TRNA(Val) + 0.01 TRNA(Tyr) + 0.376 capacity pm_translation + 0.376 ADP + 0.0376 capacity pm_folding + macromolecule b0015 (P08622) | cytosol | - | - | -
production reaction for b0019 (µmol) | 0.001 N-Formylmethionyl-tRNA [cytosol] + 0.777 GTP [cytosol] + 1.167 H2O [cytosol] + 0.049 L-Alanyl-tRNA(Ala) [cytosol] + 0.003 L-Cysteinyl-tRNA(Cys) [cytosol] + 0.01 L-Aspartyl-tRNA(Asp) [cytosol] + 0.009 L-Glutamyl-tRNA(Glu) [cytosol] + 0.018 L-Phenylalanyl-tRNA(Phe) [cytosol] + 0.036 Glycyl-tRNA(Gly) [cytosol] + 0.008 L-Histidyl-tRNA(His) [cytosol] + 0.04 L-Isoleucyl-tRNA(Ile) [cytosol] + 0.011 L-Lysine-tRNA (Lys) [cytosol] + 0.064 L-Leucyl-tRNA(Leu) [cytosol] + 0.011 L-Methionyl-tRNA (Met) [cytosol] + 0.009 L-Asparaginyl-tRNA(Asn) [cytosol] + 0.015 L-Prolyl-tRNA(Pro) [cytosol] + 0.006 L-Glutaminyl-tRNA(Gln) [cytosol] + 0.014 L-Arginyl-tRNA(Arg) [cytosol] + 0.024 L-Seryl-tRNA(Ser) [cytosol] + 0.013 L-Threonyl-tRNA(Thr) [cytosol] + 0.032 L-Valyl-tRNA(Val) [cytosol] + 0.008 L-Tryptophanyl-tRNA(Trp) [cytosol] + 0.008 L-Tyrosyl-tRNA(Tyr) [cytosol] + 0.388 ATP [cytosol] → 0.012 TRNA(Met) [cytosol] + 0.001 L-Methionine [cytosol] + 0.001 Formate [cytosol] + 0.777 GDP [cytosol] + 1.165 Phosphate [cytosol] + 1.554 H+ [cytosol] + 0.049 TRNA(Ala) [cytosol] + 0.003 TRNA(Cys) [cytosol] + 0.01 TRNA(Asp) [cytosol] + 0.009 TRNA (Glu) [cytosol] + 0.018 TRNA(Phe) [cytosol] + 0.036 TRNA(Gly) [cytosol] + 0.008 TRNA(His) [cytosol] + 0.04 TRNA(Ile) [cytosol] + 0.011 TRNA(Lys) [cytosol] + 0.064 TRNA(Leu) [cytosol] + 0.009 TRNA Asn C10H17O10PR2 [cytosol] + 0.015 TRNA(Pro) [cytosol] + 0.006 TRNA(Gln) [cytosol] + 0.014 TRNA(Arg) [cytosol] + 0.024 TRNA(Ser) [cytosol] + 0.013 TRNA(Thr) [cytosol] + 0.032 TRNA(Val) [cytosol] + 0.008 TRNA(Trp) [cytosol] + 0.008 TRNA(Tyr) [cytosol] + 0.388 capacity pm_translation [cytosol] + 0.388 ADP [cytosol] + 0.0388 capacity pm_folding [cytosol] + macromolecule b0019 (P13738) [inner membrane] | several | - | - | -
production reaction for b0023 (µmol) | 0.001 N-Formylmethionyl-tRNA + 0.175 GTP + 0.264 H2O + 0.019 L-Alanyl-tRNA(Ala) + 0.002 L-Aspartyl-tRNA(Asp) + 0.003 L-Glutamyl-tRNA(Glu) + 0.002 L-Phenylalanyl-tRNA(Phe) + 0.002 Glycyl-tRNA(Gly) + 0.003 L-Histidyl-tRNA(His) + 0.007 L-Isoleucyl-tRNA(Ile) + 0.014 L-Lysine-tRNA (Lys) + 0.003 L-Leucyl-tRNA(Leu) + 0.004 L-Methionyl-tRNA (Met) + 0.006 L-Asparaginyl-tRNA(Asn) + 0.001 L-Prolyl-tRNA(Pro) + 0.005 L-Glutaminyl-tRNA(Gln) + 0.007 L-Arginyl-tRNA(Arg) + 0.004 L-Seryl-tRNA(Ser) + 0.002 L-Threonyl-tRNA(Thr) + 0.002 L-Valyl-tRNA(Val) + 0.001 L-Tyrosyl-tRNA(Tyr) + 0.087 ATP → 0.005 TRNA(Met) + 0.001 L-Methionine + 0.001 Formate + 0.175 GDP + 0.262 Phosphate + 0.35 H+ + 0.019 TRNA(Ala) + 0.002 TRNA(Asp) + 0.003 TRNA (Glu) + 0.002 TRNA(Phe) + 0.002 TRNA(Gly) + 0.003 TRNA(His) + 0.007 TRNA(Ile) + 0.014 TRNA(Lys) + 0.003 TRNA(Leu) + 0.006 TRNA Asn C10H17O10PR2 + 0.001 TRNA(Pro) + 0.005 TRNA(Gln) + 0.007 TRNA(Arg) + 0.004 TRNA(Ser) + 0.002 TRNA(Thr) + 0.002 TRNA(Val) + 0.001 TRNA(Tyr) + 0.087 capacity pm_translation + 0.087 ADP + 0.0087 capacity pm_folding + macromolecule b0023 (P0A7U7) | cytosol | - | - | -
production reaction for b0025 (µmol) | 0.001 N-Formylmethionyl-tRNA + 0.627 GTP + 0.942 H2O + 0.028 L-Alanyl-tRNA(Ala) + 0.004 L-Cysteinyl-tRNA(Cys) + 0.016 L-Aspartyl-tRNA(Asp) + 0.019 L-Glutamyl-tRNA(Glu) + 0.017 L-Phenylalanyl-tRNA(Phe) + 0.029 Glycyl-tRNA(Gly) + 0.008 L-Histidyl-tRNA(His) + 0.013 L-Isoleucyl-tRNA(Ile) + 0.013 L-Lysine-tRNA (Lys) + 0.042 L-Leucyl-tRNA(Leu) + 0.005 L-Methionyl-tRNA (Met) + 0.008 L-Asparaginyl-tRNA(Asn) + 0.013 L-Prolyl-tRNA(Pro) + 0.015 L-Glutaminyl-tRNA(Gln) + 0.029 L-Arginyl-tRNA(Arg) + 0.009 L-Seryl-tRNA(Ser) + 0.014 L-Threonyl-tRNA(Thr) + 0.026 L-Valyl-tRNA(Val) + 0.005 L-Tyrosyl-tRNA(Tyr) + 0.313 ATP → 0.006 TRNA(Met) + 0.001 L-Methionine + 0.001 Formate + 0.627 GDP + 0.94 Phosphate + 1.254 H+ + 0.028 TRNA(Ala) + 0.004 TRNA(Cys) + 0.016 TRNA(Asp) + 0.019 TRNA (Glu) + 0.017 TRNA(Phe) + 0.029 TRNA(Gly) + 0.008 TRNA(His) + 0.013 TRNA(Ile) + 0.013 TRNA(Lys) + 0.042 TRNA(Leu) + 0.008 TRNA Asn C10H17O10PR2 + 0.013 TRNA(Pro) + 0.015 TRNA(Gln) + 0.029 TRNA(Arg) + 0.009 TRNA(Ser) + 0.014 TRNA(Thr) + 0.026 TRNA(Val) + 0.005 TRNA(Tyr) + 0.313 capacity pm_translation + 0.313 ADP + 0.0313 capacity pm_folding + macromolecule b0025 (P0AG40) | cytosol | - | - | -
production reaction for b0026 (µmol) | 0.001 N-Formylmethionyl-tRNA + 1.877 GTP + 2.817 H2O + 0.092 L-Alanyl-tRNA(Ala) + 0.014 L-Cysteinyl-tRNA(Cys) + 0.071 L-Aspartyl-tRNA(Asp) + 0.058 L-Glutamyl-tRNA(Glu) + 0.031 L-Phenylalanyl-tRNA(Phe) + 0.075 Glycyl-tRNA(Gly) + 0.025 L-Histidyl-tRNA(His) + 0.046 L-Isoleucyl-tRNA(Ile) + 0.061 L-Lysine-tRNA (Lys) + 0.077 L-Leucyl-tRNA(Leu) + 0.024 L-Methionyl-tRNA (Met) + 0.021 L-Asparaginyl-tRNA(Asn) + 0.042 L-Prolyl-tRNA(Pro) + 0.031 L-Glutaminyl-tRNA(Gln) + 0.046 L-Arginyl-tRNA(Arg) + 0.047 L-Seryl-tRNA(Ser) + 0.047 L-Threonyl-tRNA(Thr) + 0.074 L-Valyl-tRNA(Val) + 0.023 L-Tryptophanyl-tRNA(Trp) + 0.033 L-Tyrosyl-tRNA(Tyr) + 0.001 Zinc + 0.938 ATP → 0.025 TRNA(Met) + 0.001 L-Methionine + 0.001 Formate + 1.877 GDP + 2.815 Phosphate + 3.754 H+ + 0.092 TRNA(Ala) + 0.014 TRNA(Cys) + 0.071 TRNA(Asp) + 0.058 TRNA (Glu) + 0.031 TRNA(Phe) + 0.075 TRNA(Gly) + 0.025 TRNA(His) + 0.046 TRNA(Ile) + 0.061 TRNA(Lys) + 0.077 TRNA(Leu) + 0.021 TRNA Asn C10H17O10PR2 + 0.042 TRNA(Pro) + 0.031 TRNA(Gln) + 0.046 TRNA(Arg) + 0.047 TRNA(Ser) + 0.047 TRNA(Thr) + 0.074 TRNA(Val) + 0.023 TRNA(Trp) + 0.033 TRNA(Tyr) + 0.938 capacity pm_translation + 0.938 ADP + 0.0938 capacity pm_folding + macromolecule b0026 (P00956) | cytosol | - | - | -
production reaction for b0029 (µmol) | 0.001 N-Formylmethionyl-tRNA + 0.633 GTP + 0.951 H2O + 0.03 L-Alanyl-tRNA(Ala) + 0.004 L-Cysteinyl-tRNA(Cys) + 0.019 L-Aspartyl-tRNA(Asp) + 0.029 L-Glutamyl-tRNA(Glu) + 0.008 L-Phenylalanyl-tRNA(Phe) + 0.022 Glycyl-tRNA(Gly) + 0.006 L-Histidyl-tRNA(His) + 0.021 L-Isoleucyl-tRNA(Ile) + 0.014 L-Lysine-tRNA (Lys) + 0.023 L-Leucyl-tRNA(Leu) + 0.006 L-Methionyl-tRNA (Met) + 0.012 L-Asparaginyl-tRNA(Asn) + 0.012 L-Prolyl-tRNA(Pro) + 0.012 L-Glutaminyl-tRNA(Gln) + 0.023 L-Arginyl-tRNA(Arg) + 0.018 L-Seryl-tRNA(Ser) + 0.012 L-Threonyl-tRNA(Thr) + 0.037 L-Valyl-tRNA(Val) + 0.002 L-Tryptophanyl-tRNA(Trp) + 0.006 L-Tyrosyl-tRNA(Tyr) + 0.001 [4Fe-4S] iron-sulfur cluster + 0.316 ATP → 0.007 TRNA(Met) + 0.001 L-Methionine + 0.001 Formate + 0.633 GDP + 0.949 Phosphate + 1.266 H+ + 0.03 TRNA(Ala) + 0.004 TRNA(Cys) + 0.019 TRNA(Asp) + 0.029 TRNA (Glu) + 0.008 TRNA(Phe) + 0.022 TRNA(Gly) + 0.006 TRNA(His) + 0.021 TRNA(Ile) + 0.014 TRNA(Lys) + 0.023 TRNA(Leu) + 0.012 TRNA Asn C10H17O10PR2 + 0.012 TRNA(Pro) + 0.012 TRNA(Gln) + 0.023 TRNA(Arg) + 0.018 TRNA(Ser) + 0.012 TRNA(Thr) + 0.037 TRNA(Val) + 0.002 TRNA(Trp) + 0.006 TRNA(Tyr) + 0.316 capacity pm_translation + 0.316 ADP + 0.0316 capacity pm_folding + macromolecule b0029 (P62623) | cytosol | - | - | -
production reaction for b0030 (µmol) | 0.001 N-Formylmethionyl-tRNA + 0.609 GTP + 0.915 H2O + 0.039 L-Alanyl-tRNA(Ala) + 0.008 L-Cysteinyl-tRNA(Cys) + 0.017 L-Aspartyl-tRNA(Asp) + 0.013 L-Glutamyl-tRNA(Glu) + 0.012 L-Phenylalanyl-tRNA(Phe) + 0.022 Glycyl-tRNA(Gly) + 0.006 L-Histidyl-tRNA(His) + 0.017 L-Isoleucyl-tRNA(Ile) + 0.007 L-Lysine-tRNA (Lys) + 0.036 L-Leucyl-tRNA(Leu) + 0.009 L-Methionyl-tRNA (Met) + 0.011 L-Asparaginyl-tRNA(Asn) + 0.02 L-Prolyl-tRNA(Pro) + 0.011 L-Glutaminyl-tRNA(Gln) + 0.015 L-Arginyl-tRNA(Arg) + 0.013 L-Seryl-tRNA(Ser) + 0.017 L-Threonyl-tRNA(Thr) + 0.024 L-Valyl-tRNA(Val) + 0.003 L-Tryptophanyl-tRNA(Trp) + 0.004 L-Tyrosyl-tRNA(Tyr) + 0.304 ATP → 0.01 TRNA(Met) + 0.001 L-Methionine + 0.001 Formate + 0.609 GDP + 0.913 Phosphate + 1.218 H+ + 0.039 TRNA(Ala) + 0.008 TRNA(Cys) + 0.017 TRNA(Asp) + 0.013 TRNA (Glu) + 0.012 TRNA(Phe) + 0.022 TRNA(Gly) + 0.006 TRNA(His) + 0.017 TRNA(Ile) + 0.007 TRNA(Lys) + 0.036 TRNA(Leu) + 0.011 TRNA Asn C10H17O10PR2 + 0.02 TRNA(Pro) + 0.011 TRNA(Gln) + 0.015 TRNA(Arg) + 0.013 TRNA(Ser) + 0.017 TRNA(Thr) + 0.024 TRNA(Val) + 0.003 TRNA(Trp) + 0.004 TRNA(Tyr) + 0.304 capacity pm_translation + 0.304 ADP + 0.0304 capacity pm_folding + macromolecule b0030 (P22564) | cytosol | - | - | -
production reaction for b0031 (µmol) | 0.001 N-Formylmethionyl-tRNA + 0.547 GTP + 0.822 H2O + 0.04 L-Alanyl-tRNA(Ala) + 0.002 L-Cysteinyl-tRNA(Cys) + 0.021 L-Aspartyl-tRNA(Asp) + 0.016 L-Glutamyl-tRNA(Glu) + 0.011 L-Phenylalanyl-tRNA(Phe) + 0.032 Glycyl-tRNA(Gly) + 0.01 L-Histidyl-tRNA(His) + 0.016 L-Isoleucyl-tRNA(Ile) + 0.012 L-Lysine-tRNA (Lys) + 0.024 L-Leucyl-tRNA(Leu) + 0.009 L-Methionyl-tRNA (Met) + 0.007 L-Asparaginyl-tRNA(Asn) + 0.003 L-Prolyl-tRNA(Pro) + 0.006 L-Glutaminyl-tRNA(Gln) + 0.015 L-Arginyl-tRNA(Arg) + 0.013 L-Seryl-tRNA(Ser) + 0.014 L-Threonyl-tRNA(Thr) + 0.019 L-Valyl-tRNA(Val) + 0.001 L-Tryptophanyl-tRNA(Trp) + 0.002 L-Tyrosyl-tRNA(Tyr) + 0.273 ATP → 0.01 TRNA(Met) + 0.001 L-Methionine + 0.001 Formate + 0.547 GDP + 0.82 Phosphate + 1.094 H+ + 0.04 TRNA(Ala) + 0.002 TRNA(Cys) + 0.021 TRNA(Asp) + 0.016 TRNA (Glu) + 0.011 TRNA(Phe) + 0.032 TRNA(Gly) + 0.01 TRNA(His) + 0.016 TRNA(Ile) + 0.012 TRNA(Lys) + 0.024 TRNA(Leu) + 0.007 TRNA Asn C10H17O10PR2 + 0.003 TRNA(Pro) + 0.006 TRNA(Gln) + 0.015 TRNA(Arg) + 0.013 TRNA(Ser) + 0.014 TRNA(Thr) + 0.019 TRNA(Val) + 0.001 TRNA(Trp) + 0.002 TRNA(Tyr) + 0.273 capacity pm_translation + 0.273 ADP + 0.0273 capacity pm_folding + macromolecule b0031 (P04036) | cytosol | - | - | -
production reaction for b0032 (µmol) | 0.001 N-Formylmethionyl-tRNA + 0.765 GTP + 1.149 H2O + 0.039 L-Alanyl-tRNA(Ala) + 0.004 L-Cysteinyl-tRNA(Cys) + 0.025 L-Aspartyl-tRNA(Asp) + 0.02 L-Glutamyl-tRNA(Glu) + 0.016 L-Phenylalanyl-tRNA(Phe) + 0.033 Glycyl-tRNA(Gly) + 0.015 L-Histidyl-tRNA(His) + 0.023 L-Isoleucyl-tRNA(Ile) + 0.02 L-Lysine-tRNA (Lys) + 0.036 L-Leucyl-tRNA(Leu) + 0.007 L-Methionyl-tRNA (Met) + 0.016 L-Asparaginyl-tRNA(Asn) + 0.02 L-Prolyl-tRNA(Pro) + 0.014 L-Glutaminyl-tRNA(Gln) + 0.016 L-Arginyl-tRNA(Arg) + 0.018 L-Seryl-tRNA(Ser) + 0.027 L-Threonyl-tRNA(Thr) + 0.023 L-Valyl-tRNA(Val) + 0.002 L-Tryptophanyl-tRNA(Trp) + 0.008 L-Tyrosyl-tRNA(Tyr) + 0.382 ATP → 0.008 TRNA(Met) + 0.001 L-Methionine + 0.001 Formate + 0.765 GDP + 1.147 Phosphate + 1.53 H+ + 0.039 TRNA(Ala) + 0.004 TRNA(Cys) + 0.025 TRNA(Asp) + 0.02 TRNA (Glu) + 0.016 TRNA(Phe) + 0.033 TRNA(Gly) + 0.015 TRNA(His) + 0.023 TRNA(Ile) + 0.02 TRNA(Lys) + 0.036 TRNA(Leu) + 0.016 TRNA Asn C10H17O10PR2 + 0.02 TRNA(Pro) + 0.014 TRNA(Gln) + 0.016 TRNA(Arg) + 0.018 TRNA(Ser) + 0.027 TRNA(Thr) + 0.023 TRNA(Val) + 0.002 TRNA(Trp) + 0.008 TRNA(Tyr) + 0.382 capacity pm_translation + 0.382 ADP + 0.0382 capacity pm_folding + macromolecule b0032 (P0A6F1) | cytosol | - | - | -
production reaction for b0033 (µmol) | 0.001 N-Formylmethionyl-tRNA + 2.147 GTP + 3.222 H2O + 0.112 L-Alanyl-tRNA(Ala) + 0.014 L-Cysteinyl-tRNA(Cys) + 0.064 L-Aspartyl-tRNA(Asp) + 0.091 L-Glutamyl-tRNA(Glu) + 0.034 L-Phenylalanyl-tRNA(Phe) + 0.083 Glycyl-tRNA(Gly) + 0.015 L-Histidyl-tRNA(His) + 0.071 L-Isoleucyl-tRNA(Ile) + 0.056 L-Lysine-tRNA (Lys) + 0.083 L-Leucyl-tRNA(Leu) + 0.031 L-Methionyl-tRNA (Met) + 0.036 L-Asparaginyl-tRNA(Asn) + 0.044 L-Prolyl-tRNA(Pro) + 0.035 L-Glutaminyl-tRNA(Gln) + 0.069 L-Arginyl-tRNA(Arg) + 0.046 L-Seryl-tRNA(Ser) + 0.06 L-Threonyl-tRNA(Thr) + 0.094 L-Valyl-tRNA(Val) + 0.004 L-Tryptophanyl-tRNA(Trp) + 0.031 L-Tyrosyl-tRNA(Tyr) + 0.004 Magnesium + 1.073 ATP → 0.032 TRNA(Met) + 0.001 L-Methionine + 0.001 Formate + 2.147 GDP + 3.22 Phosphate + 4.294 H+ + 0.112 TRNA(Ala) + 0.014 TRNA(Cys) + 0.064 TRNA(Asp) + 0.091 TRNA (Glu) + 0.034 TRNA(Phe) + 0.083 TRNA(Gly) + 0.015 TRNA(His) + 0.071 TRNA(Ile) + 0.056 TRNA(Lys) + 0.083 TRNA(Leu) + 0.036 TRNA Asn C10H17O10PR2 + 0.044 TRNA(Pro) + 0.035 TRNA(Gln) + 0.069 TRNA(Arg) + 0.046 TRNA(Ser) + 0.06 TRNA(Thr) + 0.094 TRNA(Val) + 0.004 TRNA(Trp) + 0.031 TRNA(Tyr) + 1.073 capacity pm_translation + 1.073 ADP + 0.1073 capacity pm_folding + macromolecule b0033 (P00968) | cytosol | - | - | -
production reaction for b0036 (µmol) | 0.001 N-Formylmethionyl-tRNA + 0.523 GTP + 0.786 H2O + 0.036 L-Alanyl-tRNA(Ala) + 0.001 L-Cysteinyl-tRNA(Cys) + 0.014 L-Aspartyl-tRNA(Asp) + 0.022 L-Glutamyl-tRNA(Glu) + 0.013 L-Phenylalanyl-tRNA(Phe) + 0.023 Glycyl-tRNA(Gly) + 0.003 L-Histidyl-tRNA(His) + 0.016 L-Isoleucyl-tRNA(Ile) + 0.011 L-Lysine-tRNA (Lys) + 0.025 L-Leucyl-tRNA(Leu) + 0.007 L-Methionyl-tRNA (Met) + 0.01 L-Asparaginyl-tRNA(Asn) + 0.015 L-Prolyl-tRNA(Pro) + 0.004 L-Glutaminyl-tRNA(Gln) + 0.015 L-Arginyl-tRNA(Arg) + 0.013 L-Seryl-tRNA(Ser) + 0.008 L-Threonyl-tRNA(Thr) + 0.017 L-Valyl-tRNA(Val) + 0.003 L-Tryptophanyl-tRNA(Trp) + 0.005 L-Tyrosyl-tRNA(Tyr) + 0.261 ATP → 0.008 TRNA(Met) + 0.001 L-Methionine + 0.001 Formate + 0.523 GDP + 0.784 Phosphate + 1.046 H+ + 0.036 TRNA(Ala) + 0.001 TRNA(Cys) + 0.014 TRNA(Asp) + 0.022 TRNA (Glu) + 0.013 TRNA(Phe) + 0.023 TRNA(Gly) + 0.003 TRNA(His) + 0.016 TRNA(Ile) + 0.011 TRNA(Lys) + 0.025 TRNA(Leu) + 0.01 TRNA Asn C10H17O10PR2 + 0.015 TRNA(Pro) + 0.004 TRNA(Gln) + 0.015 TRNA(Arg) + 0.013 TRNA(Ser) + 0.008 TRNA(Thr) + 0.017 TRNA(Val) + 0.003 TRNA(Trp) + 0.005 TRNA(Tyr) + 0.261 capacity pm_translation + 0.261 ADP + 0.0261 capacity pm_folding + macromolecule b0036 (P31551) | cytosol | - | - | -
production reaction for b0037 (µmol) | 0.001 N-Formylmethionyl-tRNA + 1.035 GTP + 1.554 H2O + 0.041 L-Alanyl-tRNA(Ala) + 0.018 L-Cysteinyl-tRNA(Cys) + 0.031 L-Aspartyl-tRNA(Asp) + 0.034 L-Glutamyl-tRNA(Glu) + 0.026 L-Phenylalanyl-tRNA(Phe) + 0.034 Glycyl-tRNA(Gly) + 0.01 L-Histidyl-tRNA(His) + 0.038 L-Isoleucyl-tRNA(Ile) + 0.024 L-Lysine-tRNA (Lys) + 0.042 L-Leucyl-tRNA(Leu) + 0.013 L-Methionyl-tRNA (Met) + 0.02 L-Asparaginyl-tRNA(Asn) + 0.021 L-Prolyl-tRNA(Pro) + 0.025 L-Glutaminyl-tRNA(Gln) + 0.031 L-Arginyl-tRNA(Arg) + 0.023 L-Seryl-tRNA(Ser) + 0.028 L-Threonyl-tRNA(Thr) + 0.031 L-Valyl-tRNA(Val) + 0.007 L-Tryptophanyl-tRNA(Trp) + 0.02 L-Tyrosyl-tRNA(Tyr) + 0.517 ATP → 0.014 TRNA(Met) + 0.001 L-Methionine + 0.001 Formate + 1.035 GDP + 1.552 Phosphate + 2.07 H+ + 0.041 TRNA(Ala) + 0.018 TRNA(Cys) + 0.031 TRNA(Asp) + 0.034 TRNA (Glu) + 0.026 TRNA(Phe) + 0.034 TRNA(Gly) + 0.01 TRNA(His) + 0.038 TRNA(Ile) + 0.024 TRNA(Lys) + 0.042 TRNA(Leu) + 0.02 TRNA Asn C10H17O10PR2 + 0.021 TRNA(Pro) + 0.025 TRNA(Gln) + 0.031 TRNA(Arg) + 0.023 TRNA(Ser) + 0.028 TRNA(Thr) + 0.031 TRNA(Val) + 0.007 TRNA(Trp) + 0.02 TRNA(Tyr) + 0.517 capacity pm_translation + 0.517 ADP + 0.0517 capacity pm_folding + macromolecule b0037 (P31552) | cytosol | - | - | -
production reaction for b0038 (µmol) | 0.001 N-Formylmethionyl-tRNA + 0.811 GTP + 1.218 H2O + 0.037 L-Alanyl-tRNA(Ala) + 0.007 L-Cysteinyl-tRNA(Cys) + 0.018 L-Aspartyl-tRNA(Asp) + 0.032 L-Glutamyl-tRNA(Glu) + 0.017 L-Phenylalanyl-tRNA(Phe) + 0.036 Glycyl-tRNA(Gly) + 0.009 L-Histidyl-tRNA(His) + 0.029 L-Isoleucyl-tRNA(Ile) + 0.02 L-Lysine-tRNA (Lys) + 0.033 L-Leucyl-tRNA(Leu) + 0.017 L-Methionyl-tRNA (Met) + 0.016 L-Asparaginyl-tRNA(Asn) + 0.024 L-Prolyl-tRNA(Pro) + 0.016 L-Glutaminyl-tRNA(Gln) + 0.015 L-Arginyl-tRNA(Arg) + 0.014 L-Seryl-tRNA(Ser) + 0.022 L-Threonyl-tRNA(Thr) + 0.019 L-Valyl-tRNA(Val) + 0.007 L-Tryptophanyl-tRNA(Trp) + 0.017 L-Tyrosyl-tRNA(Tyr) + 0.405 ATP → 0.018 TRNA(Met) + 0.001 L-Methionine + 0.001 Formate + 0.811 GDP + 1.216 Phosphate + 1.622 H+ + 0.037 TRNA(Ala) + 0.007 TRNA(Cys) + 0.018 TRNA(Asp) + 0.032 TRNA (Glu) + 0.017 TRNA(Phe) + 0.036 TRNA(Gly) + 0.009 TRNA(His) + 0.029 TRNA(Ile) + 0.02 TRNA(Lys) + 0.033 TRNA(Leu) + 0.016 TRNA Asn C10H17O10PR2 + 0.024 TRNA(Pro) + 0.016 TRNA(Gln) + 0.015 TRNA(Arg) + 0.014 TRNA(Ser) + 0.022 TRNA(Thr) + 0.019 TRNA(Val) + 0.007 TRNA(Trp) + 0.017 TRNA(Tyr) + 0.405 capacity pm_translation + 0.405 ADP + 0.0405 capacity pm_folding + macromolecule b0038 (P31572) | cytosol | - | - | -
production reaction for b0040 (µmol) | 0.001 N-Formylmethionyl-tRNA [cytosol] + 1.009 GTP [cytosol] + 1.515 H2O [cytosol] + 0.04 L-Alanyl-tRNA(Ala) [cytosol] + 0.011 L-Cysteinyl-tRNA(Cys) [cytosol] + 0.011 L-Aspartyl-tRNA(Asp) [cytosol] + 0.017 L-Glutamyl-tRNA(Glu) [cytosol] + 0.037 L-Phenylalanyl-tRNA(Phe) [cytosol] + 0.039 Glycyl-tRNA(Gly) [cytosol] + 0.003 L-Histidyl-tRNA(His) [cytosol] + 0.047 L-Isoleucyl-tRNA(Ile) [cytosol] + 0.017 L-Lysine-tRNA (Lys) [cytosol] + 0.058 L-Leucyl-tRNA(Leu) [cytosol] + 0.018 L-Methionyl-tRNA (Met) [cytosol] + 0.016 L-Asparaginyl-tRNA(Asn) [cytosol] + 0.024 L-Prolyl-tRNA(Pro) [cytosol] + 0.008 L-Glutaminyl-tRNA(Gln) [cytosol] + 0.016 L-Arginyl-tRNA(Arg) [cytosol] + 0.029 L-Seryl-tRNA(Ser) [cytosol] + 0.032 L-Threonyl-tRNA(Thr) [cytosol] + 0.04 L-Valyl-tRNA(Val) [cytosol] + 0.023 L-Tryptophanyl-tRNA(Trp) [cytosol] + 0.018 L-Tyrosyl-tRNA(Tyr) [cytosol] + 0.504 ATP [cytosol] → 0.019 TRNA(Met) [cytosol] + 0.001 L-Methionine [cytosol] + 0.001 Formate [cytosol] + 1.009 GDP [cytosol] + 1.513 Phosphate [cytosol] + 2.018 H+ [cytosol] + 0.04 TRNA(Ala) [cytosol] + 0.011 TRNA(Cys) [cytosol] + 0.011 TRNA(Asp) [cytosol] + 0.017 TRNA (Glu) [cytosol] + 0.037 TRNA(Phe) [cytosol] + 0.039 TRNA(Gly) [cytosol] + 0.003 TRNA(His) [cytosol] + 0.047 TRNA(Ile) [cytosol] + 0.017 TRNA(Lys) [cytosol] + 0.058 TRNA(Leu) [cytosol] + 0.016 TRNA Asn C10H17O10PR2 [cytosol] + 0.024 TRNA(Pro) [cytosol] + 0.008 TRNA(Gln) [cytosol] + 0.016 TRNA(Arg) [cytosol] + 0.029 TRNA(Ser) [cytosol] + 0.032 TRNA(Thr) [cytosol] + 0.04 TRNA(Val) [cytosol] + 0.023 TRNA(Trp) [cytosol] + 0.018 TRNA(Tyr) [cytosol] + 0.504 capacity pm_translation [cytosol] + 0.504 ADP [cytosol] + 0.0504 capacity pm_folding [cytosol] + macromolecule b0040 (P31553) [inner membrane] | several | - | - | -
production reaction for b0046 (µmol) | 0.001 N-Formylmethionyl-tRNA + 0.353 GTP + 0.531 H2O + 0.016 L-Alanyl-tRNA(Ala) + 0.003 L-Cysteinyl-tRNA(Cys) + 0.007 L-Aspartyl-tRNA(Asp) + 0.011 L-Glutamyl-tRNA(Glu) + 0.006 L-Phenylalanyl-tRNA(Phe) + 0.014 Glycyl-tRNA(Gly) + 0.015 L-Histidyl-tRNA(His) + 0.012 L-Isoleucyl-tRNA(Ile) + 0.005 L-Lysine-tRNA (Lys) + 0.02 L-Leucyl-tRNA(Leu) + 0.004 L-Methionyl-tRNA (Met) + 0.003 L-Asparaginyl-tRNA(Asn) + 0.01 L-Prolyl-tRNA(Pro) + 0.01 L-Glutaminyl-tRNA(Gln) + 0.006 L-Arginyl-tRNA(Arg) + 0.007 L-Seryl-tRNA(Ser) + 0.007 L-Threonyl-tRNA(Thr) + 0.005 L-Valyl-tRNA(Val) + 0.007 L-Tryptophanyl-tRNA(Trp) + 0.008 L-Tyrosyl-tRNA(Tyr) + 0.001 FMN + 0.176 ATP → 0.005 TRNA(Met) + 0.001 L-Methionine + 0.001 Formate + 0.353 GDP + 0.529 Phosphate + 0.706 H+ + 0.016 TRNA(Ala) + 0.003 TRNA(Cys) + 0.007 TRNA(Asp) + 0.011 TRNA (Glu) + 0.006 TRNA(Phe) + 0.014 TRNA(Gly) + 0.015 TRNA(His) + 0.012 TRNA(Ile) + 0.005 TRNA(Lys) + 0.02 TRNA(Leu) + 0.003 TRNA Asn C10H17O10PR2 + 0.01 TRNA(Pro) + 0.01 TRNA(Gln) + 0.006 TRNA(Arg) + 0.007 TRNA(Ser) + 0.007 TRNA(Thr) + 0.005 TRNA(Val) + 0.007 TRNA(Trp) + 0.008 TRNA(Tyr) + 0.176 capacity pm_translation + 0.176 ADP + 0.0176 capacity pm_folding + macromolecule b0046 (P0A754) | cytosol | - | - | -
production reaction for b0047 (µmol) | 0.001 N-Formylmethionyl-tRNA [cytosol] + 1.241 GTP [cytosol] + 1.863 H2O [cytosol] + 0.07 L-Alanyl-tRNA(Ala) [cytosol] + 0.004 L-Cysteinyl-tRNA(Cys) [cytosol] + 0.021 L-Aspartyl-tRNA(Asp) [cytosol] + 0.044 L-Glutamyl-tRNA(Glu) [cytosol] + 0.03 L-Phenylalanyl-tRNA(Phe) [cytosol] + 0.052 Glycyl-tRNA(Gly) [cytosol] + 0.011 L-Histidyl-tRNA(His) [cytosol] + 0.042 L-Isoleucyl-tRNA(Ile) [cytosol] + 0.017 L-Lysine-tRNA (Lys) [cytosol] + 0.095 L-Leucyl-tRNA(Leu) [cytosol] + 0.026 L-Methionyl-tRNA (Met) [cytosol] + 0.011 L-Asparaginyl-tRNA(Asn) [cytosol] + 0.02 L-Prolyl-tRNA(Pro) [cytosol] + 0.021 L-Glutaminyl-tRNA(Gln) [cytosol] + 0.038 L-Arginyl-tRNA(Arg) [cytosol] + 0.032 L-Seryl-tRNA(Ser) [cytosol] + 0.026 L-Threonyl-tRNA(Thr) [cytosol] + 0.045 L-Valyl-tRNA(Val) [cytosol] + 0.007 L-Tryptophanyl-tRNA(Trp) [cytosol] + 0.008 L-Tyrosyl-tRNA(Tyr) [cytosol] + 0.62 ATP [cytosol] → 0.027 TRNA(Met) [cytosol] + 0.001 L-Methionine [cytosol] + 0.001 Formate [cytosol] + 1.241 GDP [cytosol] + 1.861 Phosphate [cytosol] + 2.482 H+ [cytosol] + 0.07 TRNA(Ala) [cytosol] + 0.004 TRNA(Cys) [cytosol] + 0.021 TRNA(Asp) [cytosol] + 0.044 TRNA (Glu) [cytosol] + 0.03 TRNA(Phe) [cytosol] + 0.052 TRNA(Gly) [cytosol] + 0.011 TRNA(His) [cytosol] + 0.042 TRNA(Ile) [cytosol] + 0.017 TRNA(Lys) [cytosol] + 0.095 TRNA(Leu) [cytosol] + 0.011 TRNA Asn C10H17O10PR2 [cytosol] + 0.02 TRNA(Pro) [cytosol] + 0.021 TRNA(Gln) [cytosol] + 0.038 TRNA(Arg) [cytosol] + 0.032 TRNA(Ser) [cytosol] + 0.026 TRNA(Thr) [cytosol] + 0.045 TRNA(Val) [cytosol] + 0.007 TRNA(Trp) [cytosol] + 0.008 TRNA(Tyr) [cytosol] + 0.62 capacity pm_translation [cytosol] + 0.62 ADP [cytosol] + 0.062 capacity pm_folding [cytosol] + macromolecule b0047 (P03819) [inner membrane] | several | - | - | -